faecalibacterium_taiwanense (brovolia/bacmodel): glycine betaine degradation III
Organism: Faecalibacterium taiwanense
6 reactions and 2 genes.

reaction | equation | compartment | EC | gene rule | PMID
rxn44493_c0: 2-iminopropanoate deaminase | H2O + 2-iminiopropanoate => Pyruvate + NH3 | cytosol | 3.5.99.10 | - | -
rxn00165_c0: L-serine ammonia-lyase | L-Serine => Pyruvate + NH3 | cytosol | 4.3.1.19 | scaffold10_size101087_62 | -
rxn00426_c0: L-Serine hydro-lyase (deaminating) | L-Serine <=> H2O + Dehydroalanine | cytosol | 4.3.1.17 | scaffold10_size101087_62 | -
rxn14245_c0: 2-Aminoacrylate aminohydrolase | H2O + Dehydroalanine => Pyruvate + NH3 | cytosol | 4.3.1.17 | scaffold10_size101087_62 | -
rxn00692_c0: 5,10-Methylenetetrahydrofolate:glycine hydroxymethyltransferase | H2O + Glycine + 5-10-Methylenetetrahydrofolate <=> L-Serine + Tetrahydrofolate | cytosol | 2.1.2.1 | scaffold3_size318724_209 | -
rxn15964_c0: 5,10-methylenetetrahydromethanopterin:glycine hydroxymethyltransferase | L-Serine + H4MPT => H2O + Glycine + 5,10-Methylenetetrahydromethanopterin | cytosol | 2.1.2.1 | scaffold3_size318724_209 | -